Fructose and mannose Metabolism in an organism or community that the file does not name
Subsystem of iMT1026 (desmondlun/MOST), a genome-scale metabolic model of an organism or community that the file does not name. It holds 3 reactions.

1. mannose-1-phosphate guanylyltransferase (GDP) (MAN1PT2), EC 2.7.7.22
   H+ + GDP + D-Mannose 1-phosphate <-> Phosphate + GDP-D-mannose  (cytosol)

2. D-Glucitol:NAD+ 2-oxidoreductase (SBTK6)
   ATP + D-Sorbitol -> H+ + ADP + D-Sorbitol 6-phosphate  (cytosol)

3. sorbitol-6-phosphate dehydrogenase (SBTPD), EC 1.1.1.140
   NAD+ + D-Sorbitol 6-phosphate <-> H+ + NADH + D-Fructose 6-phosphate  (cytosol)